AGORA2 Salmonella enterica subsp enterica serovar Agona str 02 O 05: Flavonoid, isoflavonoid, and polyphenol metabolism
Organism: Salmonella enterica subsp enterica serovar Agona str 02 O 05
22 reactions and 21 genes.

reaction | equation | compartment | EC | gene rule | PMID
S-Adenosyl-L-methionine:zymosterol C-methyltransferase | S-Adenosyl-L-methionine + zymosterol ⇌ S-Adenosyl-L-homocysteine + Fecosterol + proton | cytosol | - | SA02_RS24415 or WP_000816247.1 | -
S-Adenosyl-L-methionine:bergaptol O-methyltransferase | S-Adenosyl-L-methionine + Bergaptol ⇌ S-Adenosyl-L-homocysteine + Bergapten + proton | cytosol | - | WP_006493488.1 | -
S-Adenosyl-L-methionine: Cycloartenol Methyltransferase | S-Adenosyl-L-methionine + Cycloartenol ⇌ 24-Methylenecycloartanol + S-Adenosyl-L-homocysteine + proton | cytosol | - | SA02_RS24415 or WP_000816247.1 | -
S-Adenosyl-L-methionine:cytochrome-c-L-lysine N6-methyltransferase | Protein N6,N6-dimethyl-L-lysine + S-Adenosyl-L-methionine ⇌ Protein N6,N6,N6-trimethyl-L-lysine + S-Adenosyl-L-homocysteine | cytosol | - | SA02_RS14770 | -
S-Adenosyl-L-methionine:calmodulin-L-lysine N6-methyltransferase | S-Adenosyl-L-methionine + Calmodulin L-lysine ⇌ S-Adenosyl-L-homocysteine + Calmodulin N6-methyl-L-lysine + proton | cytosol | - | SA02_RS14770 | -
S-adenosyl-L-methionine:16-methoxy-2,3-dihydro-3-hydroxytabersonine N-methyltransferase | 16-Methoxy-2,3-dihydro-3-hydroxytabersonine + S-Adenosyl-L-methionine ⇌ S-Adenosyl-L-homocysteine + Deacetoxyvindoline + proton | cytosol | - | WP_000805486.1 or SA02_RS26725 | -
S-Adenosyl-L-methionine:5,7,4-trihydroxyflavone 4-O-methyltransferase | S-Adenosyl-L-methionine + Apigenin ⇌ Acacetin + S-Adenosyl-L-homocysteine + proton | cytosol | - | WP_000098879.1 or SA02_RS09235 | -
hydroxycinnamoyl-CoA:anthocyanidin 3,5-diglucoside 5-O-glucoside-6-O-hydroxycinnamoyltransferase | Caffeoyl-CoA + Pelargonidin 3,5-di-beta-D-glucoside ⇌ Coenzyme A + proton + Pelargonidin 3-glucoside 5-caffeoylglucoside | cytosol | - | SA02_RS27820 | -
hydroxycinnamoyl-CoA:anthocyanidin 3,5-diglucoside 5-O-glucoside-6-O-hydroxycinnamoyltransferase | Caffeoyl-CoA + Delphinidin 3,5-diglucoside ⇌ Coenzyme A + Delphinidin 3-glucoside 5-caffoyl-glucoside + proton | cytosol | - | SA02_RS27820 | -
hydroxycinnamoyl-CoA:anthocyanidin 3,5-diglucoside 5-O-glucoside-6-O-hydroxycinnamoyltransferase | 4-coumaroyl-CoA(4-) + Pelargonidin 3,5-di-beta-D-glucoside ⇌ Pelargonidin 3-O-beta-D-glucoside 5-O-(6-coumaroyl-beta-D-glucoside) + Coenzyme A | cytosol | - | SA02_RS27820 | -
hydroxycinnamoyl-CoA:anthocyanidin 3,5-diglucoside 5-O-glucoside-6-O-hydroxycinnamoyltransferase | 4-coumaroyl-CoA(4-) + Delphinidin 3,5-diglucoside ⇌ Delphinidin 3-O-beta-D-glucoside 5-O-(6-coumaroyl-beta-D-glucoside) + Coenzyme A | cytosol | - | SA02_RS27820 | -
hydroxycinnamoyl-CoA:anthocyanidin 3,5-diglucoside 5-O-glucoside-6-O-hydroxycinnamoyltransferase | Caffeoyl-CoA + Cyanin ⇌ Cyanidin 3-glucoside 5-caffeoylglucoside + Coenzyme A + proton | cytosol | - | SA02_RS27820 | -
hydroxycinnamoyl-CoA:anthocyanidin 3,5-diglucoside 5-O-glucoside-6-O-hydroxycinnamoyltransferase | 4-coumaroyl-CoA(4-) + Cyanin ⇌ Cyanidin 3-O-beta-D-glucoside 5-O-(6-coumaroyl-beta-D-glucoside) + Coenzyme A | cytosol | - | SA02_RS27820 | -
Kievitone-hydrate hydro-lyase | Kievitone hydrate ⇌ Water + Kievitone | cytosol | - | SA02_RS23860 | -
4-Methylumbelliferyl-acetate acylhydrolase | 4-Methylumbelliferyl acetate + Water ⇌ Acetate + proton + Hymecromone | cytosol | - | WP_000801780.1 or SA02_RS16635 | -
Malonyl-CoA:anthranilate N-malonyltransferase | anthranilate + Malonyl-CoA ⇌ Coenzyme A + N-Malonylanthranilate | cytosol | - | WP_001186676.1 or SA02_RS10810 | -
(R)-mandelate:NAD+ 2-oxidoreductase | Nicotinamide adenine dinucleotide + (R)-Mandelate ⇌ Benzoylformate + proton + Nicotinamide adenine dinucleotide - reduced | cytosol | - | WP_000799940.1 or SA02_RS08170 or WP_001289141.1 | -
quercetin:oxygen 2,3-oxidoreductase (decyclizing) | O2 + Quercetin ⇌ 2-Protocatechoylphloroglucinolcarboxylate + carbon monoxide | cytosol | - | WP_000639780.1 or WP_000809966.1 | -
(R)-(+)-Citronellal:NAD+ Oxidoreductase | Water + Nicotinamide adenine dinucleotide + (R)-(+)-Citronellal ⇌ Citronellate + 2 proton + Nicotinamide adenine dinucleotide - reduced | cytosol | - | WP_000799940.1 or SA02_RS08170 or WP_001289141.1 | -
(S)-(-)-Citronellal:NAD+ Oxidoreductase | Water + Nicotinamide adenine dinucleotide + (S)-3,7-Dimethyloct-6-enal ⇌ Citronellate + 2 proton + Nicotinamide adenine dinucleotide - reduced | cytosol | - | SA02_RS08170 or WP_000799940.1 or WP_001289141.1 | -
violaxanthin-neoxanthin isomerase (epoxide-opening) | Violaxanthin ⇌ Neoxanthin | cytosol | - | SA02_RS28465 or SA02_RS26165 | -
violaxanthin-neoxanthin isomerase (epoxide-opening) | 9-cis-Neoxanthin ⇌ 9-cis-Violaxanthin | cytosol | - | SA02_RS28465 or SA02_RS26165 | -

Genes: SA02_RS24415, WP_000816247.1, WP_006493488.1, SA02_RS14770, SA02_RS27820, SA02_RS23860, WP_000801780.1, SA02_RS16635, WP_001186676.1, SA02_RS10810, WP_000805486.1, SA02_RS26725, WP_000799940.1, SA02_RS08170, WP_001289141.1, WP_000639780.1, WP_000809966.1, WP_000098879.1, SA02_RS09235, SA02_RS28465, SA02_RS26165